Reactions with no subsystem in an organism or community that the file does not name (part 20 of 106)
Subsystem of modelKMX_PH20 (edkerk/pcSecYeastSpecies), a genome-scale metabolic model of an organism or community that the file does not name. It holds 17129 reactions and 738 genes.

3972. r_KLMA_10836_subunit_degradation
   674 ATP + 674 H2O + KLMA 10836 subunit => 674 H+ + 674 ADP + 674 phosphate + 49 L-glycine + 45 L-serine + 19 L-glutamate + 7 L-glutamine + 13 L-aspartate + 50 L-alanine + 25 L-asparagine + 16 L-arginine + 30 L-threonine + 13 L-cysteine + 15 L-tryptophan + 19 L-methionine + 46 L-leucine + 38 L-valine + 34 L-isoleucine + 16 L-lysine + 16 L-proline + 8 L-histidine + 37 L-phenylalanine + 24 L-tyrosine  (cytoplasm)

3973. KLMA_10836_cycle_accumulation
   KLMA_10836_misf => KLMA_10836_misf2  (endoplasmic reticulum)

3974. KLMA_10836 Mature
   KLMA_10836[Golgi] => KLMA 10836 mature[Golgi]  (Golgi)

3975. KLMA_20004_ERAD2B
   KLMA_20004_misf => KLMA_20004_misf_G1  (endoplasmic reticulum)

3976. KLMA_20004_ER no real function3
   KLMA_20004_misf_G1 => KLMA_20004_misf_G2  (endoplasmic reticulum)

3977. KLMA_20004_ER no real function4
   KLMA_20004_misf_G2 => KLMA_20004_misf_G3  (endoplasmic reticulum)

3978. KLMA 20004 GPImisfoldII
   KLMA_20004_misf_G3 => KLMA_20004_misf_G4  (endoplasmic reticulum)

3979. KLMA_20004_Survaliancecplx formation of misfoled protein_Yos9p_Hrd3p_Hrd1p_Usa1p_Der1p
   KLMA_20004_misf_G4 => KLMA_20004_misf_G5  (endoplasmic reticulum)

3980. KLMA 20004 ERAD sec Dsk2p Rad23p Uba1p complex
   KLMA 20004 misf G6 => KLMA 20004 misfolding  (cytoplasm)

3981. KLMA_20004_degradation_misfolding_c
   KLMA 20004 misfolding => KLMA 20004 subunit  (cytoplasm)

3982. r_KLMA_20004_subunit_degradation
   1030 ATP + 1030 H2O + KLMA 20004 subunit => 1030 H+ + 1030 ADP + 1030 phosphate + 47 L-glycine + 59 L-serine + 20 L-glutamate + 23 L-glutamine + 32 L-aspartate + 54 L-alanine + 44 L-asparagine + 21 L-arginine + 40 L-threonine + 11 L-cysteine + 25 L-tryptophan + 19 L-methionine + 66 L-leucine + 66 L-valine + 65 L-isoleucine + 40 L-lysine + 40 L-proline + 16 L-histidine + 61 L-phenylalanine + 45 L-tyrosine  (cytoplasm)

3983. KLMA_20004_cycle_accumulation
   KLMA_20004_misf => KLMA_20004_misf2  (endoplasmic reticulum)

3984. KLMA_20004 Mature
   KLMA_20004[Golgi] => KLMA 20004 mature[Golgi]  (Golgi)

3985. KLMA_20005 folding into m
   KLMA 20005 peptide => KLMA 20005 folding  (mitochondrion)

3986. KLMA_20005 Misfolding
   KLMA 20005 folding => KLMA 20005 misfolding  (mitochondrion)

3987. KLMA_20005 Misfolding
   KLMA 20005 misfolding => KLMA 20005 subunit  (mitochondrion)

3988. KLMA 20008 OG M1 M9 ERAD2B
   KLMA_20008_OG_M1_M9_misf => KLMA_20008_OG_M1_M9_misf_G1  (endoplasmic reticulum)

3989. KLMA 20008 OG M1 M9 GPImisfoldII
   KLMA_20008_OG_M1_M9_misf_G3 => KLMA_20008_OG_M1_M9_misf_G4  (endoplasmic reticulum)

3990. KLMA_20008_OG_M1_M9_Survaliancecplx formation of misfoled protein_Yos9p_Hrd3p_Hrd1p_Usa1p_Der1p
   KLMA_20008_OG_M1_M9_misf_G4 => KLMA_20008_OG_M1_M9_misf_G5  (endoplasmic reticulum)

3991. KLMA_20008_degradation_misfolding_c
   KLMA 20008 misfolding => KLMA 20008 subunit  (cytoplasm)

3992. r_KLMA_20008_subunit_degradation
   934 ATP + 934 H2O + KLMA 20008 subunit => 934 H+ + 934 ADP + 934 phosphate + 38 L-glycine + 57 L-serine + 28 L-glutamate + 20 L-glutamine + 36 L-aspartate + 38 L-alanine + 36 L-asparagine + 42 L-arginine + 46 L-threonine + 13 L-cysteine + 22 L-tryptophan + 12 L-methionine + 62 L-leucine + 40 L-valine + 57 L-isoleucine + 43 L-lysine + 33 L-proline + 19 L-histidine + 37 L-phenylalanine + 41 L-tyrosine  (cytoplasm)

3993. KLMA 20008 OG M1 M9 cycle accumulation
   KLMA_20008_OG_M1_M9_misf => KLMA_20008_OG_M1_M9_misf2  (endoplasmic reticulum)

3994. KLMA 20008 OG M1 M8 GLNG Golgi N linked glycosylation I sec Och1p complex
   3 GDP-alpha-D-mannose[Golgi] + KLMA 20008 OG M1 M8[Golgi] => 3 GDP[Golgi] + KLMA 20008 OG M1 M8 GNG G1[Golgi]  (Golgi)

3995. KLMA 20008 OG M1 M8 GLNG Golgi N linked glycosylation II sec MPOLI complex
   3 GDP-alpha-D-mannose[Golgi] + KLMA 20008 OG M1 M8 GNG G1[Golgi] => 3 GDP[Golgi] + KLMA 20008 OG M1 M8 GNG G2[Golgi]  (Golgi)

3996. KLMA 20008 OG M1 M8 GLNG Golgi N linked glycosylation III sec MPoLII complex
   23.4 GDP-alpha-D-mannose[Golgi] + KLMA 20008 OG M1 M8 GNG G2[Golgi] => 23.4 GDP[Golgi] + KLMA 20008 OG M1 M8 GNG G3[Golgi]  (Golgi)

3997. KLMA 20008 OG M1 M8 GLNG Golgi N linked glycosylation II sec Mnn1p Mnn2p Mnn5p complex
   3 GDP-alpha-D-mannose[Golgi] + KLMA 20008 OG M1 M8 GNG G3[Golgi] => 3 GDP[Golgi] + KLMA 20008 OG M1 M8 GNG G4[Golgi]  (Golgi)

3998. KLMA 20008 OG M1 M8 GNG G4 GLOG Golgi O linked manosylation I sec Kre2p ktr1p ktr3p complex
   6 GDP-alpha-D-mannose[Golgi] + KLMA 20008 OG M1 M8 GNG G4[Golgi] => 6 GDP[Golgi] + KLMA 20008 OG M1 M8 GNG G4 GOG G1[Golgi]  (Golgi)

3999. KLMA 20008 OG M1 M8 GNG G4 GLOG Golgi O linked manosylation II sec Mnn1p complex
   4 GDP-alpha-D-mannose[Golgi] + KLMA 20008 OG M1 M8 GNG G4 GOG G1[Golgi] => 4 GDP[Golgi] + KLMA 20008 OG M1 M8 GNG G4 GOG G2[Golgi]  (Golgi)

4000. KLMA_20008_OG_M1_M8_GNG_G4_GOG_G2 Mature
   KLMA 20008 OG M1 M8 GNG G4 GOG G2[Golgi] => KLMA 20008 OG M1 M8 GNG G4 GOG G2 mature[Golgi]  (Golgi)

4001. KLMA_20009_ERAD2B
   KLMA_20009_misf => KLMA_20009_misf_G1  (endoplasmic reticulum)

4002. KLMA_20009_ER no real function3
   KLMA_20009_misf_G1 => KLMA_20009_misf_G2  (endoplasmic reticulum)

4003. KLMA_20009_ER no real function4
   KLMA_20009_misf_G2 => KLMA_20009_misf_G3  (endoplasmic reticulum)

4004. KLMA 20009 GPImisfoldII
   KLMA_20009_misf_G3 => KLMA_20009_misf_G4  (endoplasmic reticulum)

4005. KLMA_20009_Survaliancecplx formation of misfoled protein_Yos9p_Hrd3p_Hrd1p_Usa1p_Der1p
   KLMA_20009_misf_G4 => KLMA_20009_misf_G5  (endoplasmic reticulum)

4006. KLMA 20009 ERAD sec Dsk2p Rad23p Uba1p complex
   KLMA 20009 misf G6 => KLMA 20009 misfolding  (cytoplasm)

4007. KLMA_20009_degradation_misfolding_c
   KLMA 20009 misfolding => KLMA 20009 subunit  (cytoplasm)

4008. r_KLMA_20009_subunit_degradation
   358 ATP + 358 H2O + KLMA 20009 subunit => 358 H+ + 358 ADP + 358 phosphate + 27 L-glycine + 19 L-serine + 13 L-glutamate + 9 L-glutamine + 8 L-aspartate + 25 L-alanine + 9 L-asparagine + 10 L-arginine + 22 L-threonine + L-cysteine + 5 L-tryptophan + 5 L-methionine + 29 L-leucine + 16 L-valine + 16 L-isoleucine + 9 L-lysine + 11 L-proline + 6 L-histidine + 30 L-phenylalanine + 7 L-tyrosine  (cytoplasm)

4009. KLMA_20009_cycle_accumulation
   KLMA_20009_misf => KLMA_20009_misf2  (endoplasmic reticulum)

4010. KLMA_20009 Mature
   KLMA_20009[Golgi] => KLMA 20009 mature[Golgi]  (Golgi)

4011. KLMA_20033_ERAD2B
   KLMA_20033_misf => KLMA_20033_misf_G1  (endoplasmic reticulum)

4012. KLMA_20033_ER no real function3
   KLMA_20033_misf_G1 => KLMA_20033_misf_G2  (endoplasmic reticulum)

4013. KLMA_20033_ER no real function4
   KLMA_20033_misf_G2 => KLMA_20033_misf_G3  (endoplasmic reticulum)

4014. KLMA 20033 GPImisfoldII
   KLMA_20033_misf_G3 => KLMA_20033_misf_G4  (endoplasmic reticulum)

4015. KLMA_20033_Survaliancecplx formation of misfoled protein_Yos9p_Hrd3p_Hrd1p_Usa1p_Der1p
   KLMA_20033_misf_G4 => KLMA_20033_misf_G5  (endoplasmic reticulum)

4016. KLMA 20033 ERAD sec Dsk2p Rad23p Uba1p complex
   KLMA 20033 misf G6 => KLMA 20033 misfolding  (cytoplasm)

4017. KLMA_20033_degradation_misfolding_c
   KLMA 20033 misfolding => KLMA 20033 subunit  (cytoplasm)

4018. r_KLMA_20033_subunit_degradation
   639 ATP + 639 H2O + KLMA 20033 subunit => 639 H+ + 639 ADP + 639 phosphate + 38 L-glycine + 41 L-serine + 24 L-glutamate + 13 L-glutamine + 9 L-aspartate + 43 L-alanine + 17 L-asparagine + 26 L-arginine + 34 L-threonine + L-cysteine + 11 L-tryptophan + 14 L-methionine + 66 L-leucine + 32 L-valine + 23 L-isoleucine + 36 L-lysine + 21 L-proline + 9 L-histidine + 26 L-phenylalanine + 9 L-tyrosine  (cytoplasm)

4019. KLMA_20033_cycle_accumulation
   KLMA_20033_misf => KLMA_20033_misf2  (endoplasmic reticulum)

4020. KLMA_20033 Mature
   KLMA_20033[Golgi] => KLMA 20033 mature[Golgi]  (Golgi)

4021. KLMA_20043 folding into m
   KLMA 20043 peptide => KLMA 20043 folding  (mitochondrion)

4022. KLMA_20043 Misfolding
   KLMA 20043 folding => KLMA 20043 misfolding  (mitochondrion)

4023. KLMA_20043 Misfolding
   KLMA 20043 misfolding => KLMA 20043 subunit  (mitochondrion)

4024. KLMA_20048_ERAD2B
   KLMA_20048_misf => KLMA_20048_misf_G1  (endoplasmic reticulum)

4025. KLMA_20048_ER no real function3
   KLMA_20048_misf_G1 => KLMA_20048_misf_G2  (endoplasmic reticulum)

4026. KLMA_20048_ER no real function4
   KLMA_20048_misf_G2 => KLMA_20048_misf_G3  (endoplasmic reticulum)

4027. KLMA 20048 GPImisfoldII
   KLMA_20048_misf_G3 => KLMA_20048_misf_G4  (endoplasmic reticulum)

4028. KLMA_20048_Survaliancecplx formation of misfoled protein_Yos9p_Hrd3p_Hrd1p_Usa1p_Der1p
   KLMA_20048_misf_G4 => KLMA_20048_misf_G5  (endoplasmic reticulum)

4029. KLMA 20048 ERAD sec Dsk2p Rad23p Uba1p complex
   KLMA 20048 misf G6 => KLMA 20048 misfolding  (cytoplasm)

4030. KLMA_20048_degradation_misfolding_c
   KLMA 20048 misfolding => KLMA 20048 subunit  (cytoplasm)

4031. r_KLMA_20048_subunit_degradation
   975 ATP + 975 H2O + KLMA 20048 subunit => 975 H+ + 975 ADP + 975 phosphate + 38 L-glycine + 58 L-serine + 61 L-glutamate + 34 L-glutamine + 54 L-aspartate + 31 L-alanine + 50 L-asparagine + 25 L-arginine + 29 L-threonine + 5 L-cysteine + 15 L-tryptophan + 15 L-methionine + 74 L-leucine + 43 L-valine + 44 L-isoleucine + 52 L-lysine + 31 L-proline + 20 L-histidine + 41 L-phenylalanine + 31 L-tyrosine  (cytoplasm)

4032. KLMA_20048_cycle_accumulation
   KLMA_20048_misf => KLMA_20048_misf2  (endoplasmic reticulum)

4033. KLMA_20048 Mature
   KLMA_20048[Golgi] => KLMA 20048 mature[Golgi]  (Golgi)

4034. KLMA_20057 folding into p
   KLMA 20057 peptide => KLMA 20057 folding  (peroxisome)

4035. KLMA_20057 Misfolding
   KLMA 20057 folding => KLMA 20057 misfolding  (peroxisome)

4036. KLMA_20057 Misfolding
   KLMA 20057 misfolding => KLMA 20057 subunit  (peroxisome)

4037. KLMA_20062 folding into m
   KLMA 20062 peptide => KLMA 20062 folding  (mitochondrion)

4038. KLMA_20062 Misfolding
   KLMA 20062 folding => KLMA 20062 misfolding  (mitochondrion)

4039. KLMA_20062 Misfolding
   KLMA 20062 misfolding => KLMA 20062 subunit  (mitochondrion)

4040. KLMA 20085 GPI G6 M9 ERAD2B
   KLMA_20085_GPI_G6_M9_misf => KLMA_20085_GPI_G6_M9_misf_G1  (endoplasmic reticulum)

4041. KLMA_20085_GPI_G6_M9_Survaliancecplx formation of misfoled protein_Yos9p_Hrd3p_Hrd1p_Usa1p_Der1p
   KLMA_20085_GPI_G6_M9_misf_G4 => KLMA_20085_GPI_G6_M9_misf_G5  (endoplasmic reticulum)

4042. KLMA_20085_degradation_misfolding_c
   KLMA 20085 misfolding => KLMA 20085 subunit  (cytoplasm)

4043. r_KLMA_20085_subunit_degradation
   247 ATP + 247 H2O + KLMA 20085 subunit => 247 H+ + 247 ADP + 247 phosphate + 21 L-glycine + 15 L-serine + 6 L-glutamate + 3 L-aspartate + 18 L-alanine + 6 L-asparagine + 2 L-arginine + 13 L-threonine + 3 L-cysteine + 3 L-tryptophan + 5 L-methionine + 20 L-leucine + 22 L-valine + 24 L-isoleucine + 9 L-lysine + 3 L-proline + L-histidine + 11 L-phenylalanine + 6 L-tyrosine  (cytoplasm)

4044. KLMA 20085 GPI G6 M9 cycle accumulation
   KLMA_20085_GPI_G6_M9_misf => KLMA_20085_GPI_G6_M9_misf2  (endoplasmic reticulum)

4045. KLMA 20085 GPI G6 M8 GLNG Golgi N linked glycosylation I sec Och1p complex
   GDP-alpha-D-mannose[Golgi] + KLMA 20085 GPI G6 M8[Golgi] => GDP[Golgi] + KLMA 20085 GPI G6 M8 GNG G1[Golgi]  (Golgi)

4046. KLMA 20085 GPI G6 M8 GLNG Golgi N linked glycosylation II sec MPOLI complex
   GDP-alpha-D-mannose[Golgi] + KLMA 20085 GPI G6 M8 GNG G1[Golgi] => GDP[Golgi] + KLMA 20085 GPI G6 M8 GNG G2[Golgi]  (Golgi)

4047. KLMA 20085 GPI G6 M8 GLNG Golgi N linked glycosylation III sec MPoLII complex
   7.8 GDP-alpha-D-mannose[Golgi] + KLMA 20085 GPI G6 M8 GNG G2[Golgi] => 7.8 GDP[Golgi] + KLMA 20085 GPI G6 M8 GNG G3[Golgi]  (Golgi)

4048. KLMA 20085 GPI G6 M8 GLNG Golgi N linked glycosylation II sec Mnn1p Mnn2p Mnn5p complex
   GDP-alpha-D-mannose[Golgi] + KLMA 20085 GPI G6 M8 GNG G3[Golgi] => GDP[Golgi] + KLMA 20085 GPI G6 M8 GNG G4[Golgi]  (Golgi)

4049. KLMA_20085_GPI_G6_M8_GNG_G4 Mature
   KLMA 20085 GPI G6 M8 GNG G4[Golgi] => KLMA 20085 GPI G6 M8 GNG G4 mature[Golgi]  (Golgi)

4050. KLMA_20093_ERAD2B
   KLMA_20093_misf => KLMA_20093_misf_G1  (endoplasmic reticulum)

4051. KLMA_20093_ER no real function3
   KLMA_20093_misf_G1 => KLMA_20093_misf_G2  (endoplasmic reticulum)

4052. KLMA_20093_ER no real function4
   KLMA_20093_misf_G2 => KLMA_20093_misf_G3  (endoplasmic reticulum)

4053. KLMA 20093 GPImisfoldII
   KLMA_20093_misf_G3 => KLMA_20093_misf_G4  (endoplasmic reticulum)

4054. KLMA_20093_Survaliancecplx formation of misfoled protein_Yos9p_Hrd3p_Hrd1p_Usa1p_Der1p
   KLMA_20093_misf_G4 => KLMA_20093_misf_G5  (endoplasmic reticulum)

4055. KLMA 20093 ERAD sec Dsk2p Rad23p Uba1p complex
   KLMA 20093 misf G6 => KLMA 20093 misfolding  (cytoplasm)

4056. KLMA_20093_degradation_misfolding_c
   KLMA 20093 misfolding => KLMA 20093 subunit  (cytoplasm)

4057. r_KLMA_20093_subunit_degradation
   302 ATP + 302 H2O + KLMA 20093 subunit => 302 H+ + 302 ADP + 302 phosphate + 13 L-glycine + 17 L-serine + 17 L-glutamate + 4 L-glutamine + 21 L-aspartate + 16 L-alanine + 10 L-asparagine + 11 L-arginine + 18 L-threonine + 3 L-cysteine + 2 L-tryptophan + 5 L-methionine + 22 L-leucine + 12 L-valine + 17 L-isoleucine + 18 L-lysine + 10 L-proline + 5 L-histidine + 8 L-phenylalanine + 5 L-tyrosine  (cytoplasm)

4058. KLMA_20093_cycle_accumulation
   KLMA_20093_misf => KLMA_20093_misf2  (endoplasmic reticulum)

4059. KLMA_20093 Mature
   KLMA_20093[Golgi] => KLMA 20093 mature[Golgi]  (Golgi)

4060. KLMA_20099_ERAD2B
   KLMA_20099_misf => KLMA_20099_misf_G1  (endoplasmic reticulum)

4061. KLMA_20099_ER no real function3
   KLMA_20099_misf_G1 => KLMA_20099_misf_G2  (endoplasmic reticulum)

4062. KLMA_20099_ER no real function4
   KLMA_20099_misf_G2 => KLMA_20099_misf_G3  (endoplasmic reticulum)

4063. KLMA 20099 GPImisfoldII
   KLMA_20099_misf_G3 => KLMA_20099_misf_G4  (endoplasmic reticulum)

4064. KLMA_20099_Survaliancecplx formation of misfoled protein_Yos9p_Hrd3p_Hrd1p_Usa1p_Der1p
   KLMA_20099_misf_G4 => KLMA_20099_misf_G5  (endoplasmic reticulum)

4065. KLMA 20099 ERAD sec Dsk2p Rad23p Uba1p complex
   KLMA 20099 misf G6 => KLMA 20099 misfolding  (cytoplasm)

4066. KLMA_20099_degradation_misfolding_c
   KLMA 20099 misfolding => KLMA 20099 subunit  (cytoplasm)

4067. r_KLMA_20099_subunit_degradation
   360 ATP + 360 H2O + KLMA 20099 subunit => 360 H+ + 360 ADP + 360 phosphate + 29 L-glycine + 14 L-serine + 11 L-glutamate + 12 L-glutamine + 8 L-aspartate + 22 L-alanine + 10 L-asparagine + 4 L-arginine + 25 L-threonine + 2 L-cysteine + 5 L-tryptophan + 7 L-methionine + 30 L-leucine + 18 L-valine + 18 L-isoleucine + 13 L-lysine + 12 L-proline + 4 L-histidine + 23 L-phenylalanine + 11 L-tyrosine  (cytoplasm)

4068. KLMA_20099_cycle_accumulation
   KLMA_20099_misf => KLMA_20099_misf2  (endoplasmic reticulum)

4069. KLMA_20099 Mature
   KLMA_20099[Golgi] => KLMA 20099 mature[Golgi]  (Golgi)

4070. KLMA_20105 folding into m
   KLMA 20105 peptide => KLMA 20105 folding  (mitochondrion)

4071. KLMA_20105 Misfolding
   KLMA 20105 folding => KLMA 20105 misfolding  (mitochondrion)

4072. KLMA_20105 Misfolding
   KLMA 20105 misfolding => KLMA 20105 subunit  (mitochondrion)

4073. KLMA 20114 OG M1 M9 ERAD2B
   KLMA_20114_OG_M1_M9_misf => KLMA_20114_OG_M1_M9_misf_G1  (endoplasmic reticulum)

4074. KLMA 20114 OG M1 M9 GPImisfoldII
   KLMA_20114_OG_M1_M9_misf_G3 => KLMA_20114_OG_M1_M9_misf_G4  (endoplasmic reticulum)

4075. KLMA 20114 OG M1 M9 sec Cue1p Ubc6p Ubc7p Hrd1p Hrd3p Der1p complex
   KLMA_20114_OG_M1_M9_misf_G4 => KLMA_20114_OG_M1_M9_misf_G5  (endoplasmic reticulum)

4076. KLMA 20114 OG M1 M9 ERADM2 sec Cue1p Ubc6p Ubc7p Doa10p complex
   KLMA_20114_OG_M1_M9_misf_G4 => KLMA_20114_OG_M1_M9_misf_G5  (endoplasmic reticulum)

4077. KLMA_20114_degradation_misfolding_c
   KLMA 20114 misfolding => KLMA 20114 subunit  (cytoplasm)

4078. r_KLMA_20114_subunit_degradation
   569 ATP + 569 H2O + KLMA 20114 subunit => 569 H+ + 569 ADP + 569 phosphate + 19 L-glycine + 40 L-serine + 28 L-glutamate + 14 L-glutamine + 23 L-aspartate + 28 L-alanine + 21 L-asparagine + 11 L-arginine + 30 L-threonine + L-cysteine + 5 L-tryptophan + 8 L-methionine + 41 L-leucine + 32 L-valine + 30 L-isoleucine + 27 L-lysine + 22 L-proline + 13 L-histidine + 23 L-phenylalanine + 23 L-tyrosine  (cytoplasm)

4079. KLMA 20114 OG M1 M9 cycle accumulation
   KLMA_20114_OG_M1_M9_misf => KLMA_20114_OG_M1_M9_misf2  (endoplasmic reticulum)

4080. KLMA 20114 OG M1 M8 GLNG Golgi N linked glycosylation I sec Och1p complex
   GDP-alpha-D-mannose[Golgi] + KLMA 20114 OG M1 M8[Golgi] => GDP[Golgi] + KLMA 20114 OG M1 M8 GNG G1[Golgi]  (Golgi)

4081. KLMA 20114 OG M1 M8 GLNG Golgi N linked glycosylation II sec MPOLI complex
   GDP-alpha-D-mannose[Golgi] + KLMA 20114 OG M1 M8 GNG G1[Golgi] => GDP[Golgi] + KLMA 20114 OG M1 M8 GNG G2[Golgi]  (Golgi)

4082. KLMA 20114 OG M1 M8 GLNG Golgi N linked glycosylation III sec MPoLII complex
   7.8 GDP-alpha-D-mannose[Golgi] + KLMA 20114 OG M1 M8 GNG G2[Golgi] => 7.8 GDP[Golgi] + KLMA 20114 OG M1 M8 GNG G3[Golgi]  (Golgi)

4083. KLMA 20114 OG M1 M8 GLNG Golgi N linked glycosylation II sec Mnn1p Mnn2p Mnn5p complex
   GDP-alpha-D-mannose[Golgi] + KLMA 20114 OG M1 M8 GNG G3[Golgi] => GDP[Golgi] + KLMA 20114 OG M1 M8 GNG G4[Golgi]  (Golgi)

4084. KLMA 20114 OG M1 M8 GNG G4 GLOG Golgi O linked manosylation I sec Kre2p ktr1p ktr3p complex
   6 GDP-alpha-D-mannose[Golgi] + KLMA 20114 OG M1 M8 GNG G4[Golgi] => 6 GDP[Golgi] + KLMA 20114 OG M1 M8 GNG G4 GOG G1[Golgi]  (Golgi)

4085. KLMA 20114 OG M1 M8 GNG G4 GLOG Golgi O linked manosylation II sec Mnn1p complex
   4 GDP-alpha-D-mannose[Golgi] + KLMA 20114 OG M1 M8 GNG G4 GOG G1[Golgi] => 4 GDP[Golgi] + KLMA 20114 OG M1 M8 GNG G4 GOG G2[Golgi]  (Golgi)

4086. KLMA_20114_OG_M1_M8_GNG_G4_GOG_G2 Mature
   KLMA 20114 OG M1 M8 GNG G4 GOG G2[Golgi] => KLMA 20114 OG M1 M8 GNG G4 GOG G2 mature[Golgi]  (Golgi)

4087. KLMA_20129_ERAD2B
   KLMA_20129_misf => KLMA_20129_misf_G1  (endoplasmic reticulum)

4088. KLMA_20129_ER no real function3
   KLMA_20129_misf_G1 => KLMA_20129_misf_G2  (endoplasmic reticulum)

4089. KLMA_20129_ER no real function4
   KLMA_20129_misf_G2 => KLMA_20129_misf_G3  (endoplasmic reticulum)

4090. KLMA 20129 GPImisfoldII
   KLMA_20129_misf_G3 => KLMA_20129_misf_G4  (endoplasmic reticulum)

4091. KLMA_20129_Survaliancecplx formation of misfoled protein_Yos9p_Hrd3p_Hrd1p_Usa1p_Der1p
   KLMA_20129_misf_G4 => KLMA_20129_misf_G5  (endoplasmic reticulum)

4092. KLMA 20129 ERAD sec Dsk2p Rad23p Uba1p complex
   KLMA 20129 misf G6 => KLMA 20129 misfolding  (cytoplasm)

4093. KLMA_20129_degradation_misfolding_c
   KLMA 20129 misfolding => KLMA 20129 subunit  (cytoplasm)

4094. r_KLMA_20129_subunit_degradation
   377 ATP + 377 H2O + KLMA 20129 subunit => 377 H+ + 377 ADP + 377 phosphate + 30 L-glycine + 27 L-serine + 14 L-glutamate + 8 L-glutamine + 19 L-aspartate + 17 L-alanine + 15 L-asparagine + 5 L-arginine + 12 L-threonine + 3 L-tryptophan + 10 L-methionine + 29 L-leucine + 25 L-valine + 19 L-isoleucine + 17 L-lysine + 10 L-proline + 4 L-histidine + 17 L-phenylalanine + 10 L-tyrosine  (cytoplasm)

4095. KLMA_20129_cycle_accumulation
   KLMA_20129_misf => KLMA_20129_misf2  (endoplasmic reticulum)

4096. KLMA_20129 Mature
   KLMA_20129[Golgi] => KLMA 20129 mature[Golgi]  (Golgi)

4097. KLMA 20151 M9 ERAD2B
   KLMA_20151_M9_misf => KLMA_20151_M9_misf_G1  (endoplasmic reticulum)

4098. KLMA 20151 M9 GPImisfoldII
   KLMA_20151_M9_misf_G3 => KLMA_20151_M9_misf_G4  (endoplasmic reticulum)

4099. KLMA_20151_M9_Survaliancecplx formation of misfoled protein_Yos9p_Hrd3p_Hrd1p_Usa1p_Der1p
   KLMA_20151_M9_misf_G4 => KLMA_20151_M9_misf_G5  (endoplasmic reticulum)

4100. KLMA_20151_degradation_misfolding_c
   KLMA 20151 misfolding => KLMA 20151 subunit  (cytoplasm)

4101. r_KLMA_20151_subunit_degradation
   707 ATP + 707 H2O + KLMA 20151 subunit => 707 H+ + 707 ADP + 707 phosphate + 44 L-glycine + 54 L-serine + 16 L-glutamate + 18 L-glutamine + 16 L-aspartate + 32 L-alanine + 18 L-asparagine + 17 L-arginine + 44 L-threonine + 9 L-cysteine + 10 L-tryptophan + 14 L-methionine + 71 L-leucine + 32 L-valine + 45 L-isoleucine + 19 L-lysine + 16 L-proline + 14 L-histidine + 35 L-phenylalanine + 21 L-tyrosine  (cytoplasm)

4102. KLMA 20151 M9 cycle accumulation
   KLMA_20151_M9_misf => KLMA_20151_M9_misf2  (endoplasmic reticulum)

4103. KLMA 20151 M8 GLNG Golgi N linked glycosylation I sec Och1p complex
   3 GDP-alpha-D-mannose[Golgi] + KLMA 20151 M8[Golgi] => 3 GDP[Golgi] + KLMA 20151 M8 GNG G1[Golgi]  (Golgi)

4104. KLMA 20151 M8 GLNG Golgi N linked glycosylation II sec MPOLI complex
   3 GDP-alpha-D-mannose[Golgi] + KLMA 20151 M8 GNG G1[Golgi] => 3 GDP[Golgi] + KLMA 20151 M8 GNG G2[Golgi]  (Golgi)

4105. KLMA 20151 M8 GLNG Golgi N linked glycosylation III sec MPoLII complex
   23.4 GDP-alpha-D-mannose[Golgi] + KLMA 20151 M8 GNG G2[Golgi] => 23.4 GDP[Golgi] + KLMA 20151 M8 GNG G3[Golgi]  (Golgi)

4106. KLMA 20151 M8 GLNG Golgi N linked glycosylation II sec Mnn1p Mnn2p Mnn5p complex
   3 GDP-alpha-D-mannose[Golgi] + KLMA 20151 M8 GNG G3[Golgi] => 3 GDP[Golgi] + KLMA 20151 M8 GNG G4[Golgi]  (Golgi)

4107. KLMA_20151_M8_GNG_G4 Mature
   KLMA 20151 M8 GNG G4[Golgi] => KLMA 20151 M8 GNG G4 mature[Golgi]  (Golgi)

4108. KLMA_20158 folding into m
   KLMA 20158 peptide => KLMA 20158 folding  (mitochondrion)

4109. KLMA_20158 Misfolding
   KLMA 20158 folding => KLMA 20158 misfolding  (mitochondrion)

4110. KLMA_20158 Misfolding
   KLMA 20158 misfolding => KLMA 20158 subunit  (mitochondrion)

4111. KLMA_20172 folding into m
   KLMA 20172 peptide => KLMA 20172 folding  (mitochondrion)

4112. KLMA_20172 Misfolding
   KLMA 20172 folding => KLMA 20172 misfolding  (mitochondrion)

4113. KLMA_20172 Misfolding
   KLMA 20172 misfolding => KLMA 20172 subunit  (mitochondrion)

4114. KLMA_20193_ERAD2B
   KLMA_20193_misf => KLMA_20193_misf_G1  (endoplasmic reticulum)

4115. KLMA_20193_ER no real function3
   KLMA_20193_misf_G1 => KLMA_20193_misf_G2  (endoplasmic reticulum)

4116. KLMA_20193_ER no real function4
   KLMA_20193_misf_G2 => KLMA_20193_misf_G3  (endoplasmic reticulum)

4117. KLMA 20193 GPImisfoldII
   KLMA_20193_misf_G3 => KLMA_20193_misf_G4  (endoplasmic reticulum)

4118. KLMA_20193_Survaliancecplx formation of misfoled protein_Yos9p_Hrd3p_Hrd1p_Usa1p_Der1p
   KLMA_20193_misf_G4 => KLMA_20193_misf_G5  (endoplasmic reticulum)

4119. KLMA 20193 ERAD sec Dsk2p Rad23p Uba1p complex
   KLMA 20193 misf G6 => KLMA 20193 misfolding  (cytoplasm)

4120. KLMA_20193_degradation_misfolding_c
   KLMA 20193 misfolding => KLMA 20193 subunit  (cytoplasm)

4121. r_KLMA_20193_subunit_degradation
   1097 ATP + 1097 H2O + KLMA 20193 subunit => 1097 H+ + 1097 ADP + 1097 phosphate + 42 L-glycine + 74 L-serine + 37 L-glutamate + 32 L-glutamine + 49 L-aspartate + 40 L-alanine + 49 L-asparagine + 53 L-arginine + 39 L-threonine + 7 L-cysteine + 10 L-tryptophan + 20 L-methionine + 95 L-leucine + 45 L-valine + 72 L-isoleucine + 55 L-lysine + 26 L-proline + 19 L-histidine + 45 L-phenylalanine + 36 L-tyrosine  (cytoplasm)

4122. KLMA_20193_cycle_accumulation
   KLMA_20193_misf => KLMA_20193_misf2  (endoplasmic reticulum)

4123. KLMA_20193 Mature
   KLMA_20193[Golgi] => KLMA 20193 mature[Golgi]  (Golgi)

4124. KLMA_20202_ERAD2B
   KLMA_20202_misf => KLMA_20202_misf_G1  (endoplasmic reticulum)

4125. KLMA_20202_ER no real function3
   KLMA_20202_misf_G1 => KLMA_20202_misf_G2  (endoplasmic reticulum)

4126. KLMA_20202_ER no real function4
   KLMA_20202_misf_G2 => KLMA_20202_misf_G3  (endoplasmic reticulum)

4127. KLMA 20202 GPImisfoldII
   KLMA_20202_misf_G3 => KLMA_20202_misf_G4  (endoplasmic reticulum)

4128. KLMA_20202_Survaliancecplx formation of misfoled protein_Yos9p_Hrd3p_Hrd1p_Usa1p_Der1p
   KLMA_20202_misf_G4 => KLMA_20202_misf_G5  (endoplasmic reticulum)

4129. KLMA 20202 ERAD sec Dsk2p Rad23p Uba1p complex
   KLMA 20202 misf G6 => KLMA 20202 misfolding  (cytoplasm)

4130. KLMA_20202_degradation_misfolding_c
   KLMA 20202 misfolding => KLMA 20202 subunit  (cytoplasm)

4131. r_KLMA_20202_subunit_degradation
   644 ATP + 644 H2O + KLMA 20202 subunit => 644 H+ + 644 ADP + 644 phosphate + 41 L-glycine + 40 L-serine + 37 L-glutamate + 21 L-glutamine + 20 L-aspartate + 29 L-alanine + 27 L-asparagine + 19 L-arginine + 33 L-threonine + 4 L-cysteine + 9 L-tryptophan + 12 L-methionine + 44 L-leucine + 37 L-valine + 29 L-isoleucine + 34 L-lysine + 13 L-proline + 11 L-histidine + 22 L-phenylalanine + 15 L-tyrosine  (cytoplasm)

4132. KLMA_20202_cycle_accumulation
   KLMA_20202_misf => KLMA_20202_misf2  (endoplasmic reticulum)

4133. KLMA_20202 Mature
   KLMA_20202[Golgi] => KLMA 20202 mature[Golgi]  (Golgi)

4134. KLMA_20208_ERAD2B
   KLMA_20208_misf => KLMA_20208_misf_G1  (endoplasmic reticulum)

4135. KLMA_20208_ER no real function3
   KLMA_20208_misf_G1 => KLMA_20208_misf_G2  (endoplasmic reticulum)

4136. KLMA_20208_ER no real function4
   KLMA_20208_misf_G2 => KLMA_20208_misf_G3  (endoplasmic reticulum)

4137. KLMA 20208 GPImisfoldII
   KLMA_20208_misf_G3 => KLMA_20208_misf_G4  (endoplasmic reticulum)

4138. KLMA 20208 sec Cue1p Ubc6p Ubc7p Hrd1p Hrd3p Der1p complex
   KLMA_20208_misf_G4 => KLMA_20208_misf_G5  (endoplasmic reticulum)

4139. KLMA_20208_ERADM2_sec_Cue1p_Ubc6p_Ubc7p_Doa10p_complex
   KLMA_20208_misf_G4 => KLMA_20208_misf_G5  (endoplasmic reticulum)

4140. KLMA 20208 ERAD sec Dsk2p Rad23p Uba1p complex
   KLMA 20208 misf G6 => KLMA 20208 misfolding  (cytoplasm)

4141. KLMA_20208_degradation_misfolding_c
   KLMA 20208 misfolding => KLMA 20208 subunit  (cytoplasm)

4142. r_KLMA_20208_subunit_degradation
   546 ATP + 546 H2O + KLMA 20208 subunit => 546 H+ + 546 ADP + 546 phosphate + 33 L-glycine + 25 L-serine + 21 L-glutamate + 11 L-glutamine + 19 L-aspartate + 25 L-alanine + 18 L-asparagine + 20 L-arginine + 25 L-threonine + 7 L-cysteine + 10 L-tryptophan + 8 L-methionine + 30 L-leucine + 30 L-valine + 31 L-isoleucine + 29 L-lysine + 23 L-proline + 7 L-histidine + 25 L-phenylalanine + 24 L-tyrosine  (cytoplasm)

4143. KLMA_20208_cycle_accumulation
   KLMA_20208_misf => KLMA_20208_misf2  (endoplasmic reticulum)

4144. KLMA_20208 Mature
   KLMA_20208[Golgi] => KLMA 20208 mature[Golgi]  (Golgi)

4145. KLMA 20221 M9 ERAD2B
   KLMA_20221_M9_misf => KLMA_20221_M9_misf_G1  (endoplasmic reticulum)

4146. KLMA 20221 M9 GPImisfoldII
   KLMA_20221_M9_misf_G3 => KLMA_20221_M9_misf_G4  (endoplasmic reticulum)

4147. KLMA_20221_M9_Survaliancecplx formation of misfoled protein_Yos9p_Hrd3p_Hrd1p_Usa1p_Der1p
   KLMA_20221_M9_misf_G4 => KLMA_20221_M9_misf_G5  (endoplasmic reticulum)

4148. KLMA_20221_degradation_misfolding_c
   KLMA 20221 misfolding => KLMA 20221 subunit  (cytoplasm)

4149. r_KLMA_20221_subunit_degradation
   692 ATP + 692 H2O + KLMA 20221 subunit => 692 H+ + 692 ADP + 692 phosphate + 46 L-glycine + 53 L-serine + 17 L-glutamate + 12 L-glutamine + 14 L-aspartate + 29 L-alanine + 27 L-asparagine + 15 L-arginine + 25 L-threonine + 10 L-cysteine + 16 L-tryptophan + 17 L-methionine + 40 L-leucine + 43 L-valine + 57 L-isoleucine + 21 L-lysine + 22 L-proline + 6 L-histidine + 30 L-phenylalanine + 34 L-tyrosine  (cytoplasm)

4150. KLMA 20221 M9 cycle accumulation
   KLMA_20221_M9_misf => KLMA_20221_M9_misf2  (endoplasmic reticulum)

4151. KLMA 20221 M8 GLNG Golgi N linked glycosylation I sec Och1p complex
   2 GDP-alpha-D-mannose[Golgi] + KLMA 20221 M8[Golgi] => 2 GDP[Golgi] + KLMA 20221 M8 GNG G1[Golgi]  (Golgi)

4152. KLMA 20221 M8 GLNG Golgi N linked glycosylation II sec MPOLI complex
   2 GDP-alpha-D-mannose[Golgi] + KLMA 20221 M8 GNG G1[Golgi] => 2 GDP[Golgi] + KLMA 20221 M8 GNG G2[Golgi]  (Golgi)

4153. KLMA 20221 M8 GLNG Golgi N linked glycosylation III sec MPoLII complex
   15.6 GDP-alpha-D-mannose[Golgi] + KLMA 20221 M8 GNG G2[Golgi] => 15.6 GDP[Golgi] + KLMA 20221 M8 GNG G3[Golgi]  (Golgi)

4154. KLMA 20221 M8 GLNG Golgi N linked glycosylation II sec Mnn1p Mnn2p Mnn5p complex
   2 GDP-alpha-D-mannose[Golgi] + KLMA 20221 M8 GNG G3[Golgi] => 2 GDP[Golgi] + KLMA 20221 M8 GNG G4[Golgi]  (Golgi)

4155. KLMA_20221_M8_GNG_G4 Mature
   KLMA 20221 M8 GNG G4[Golgi] => KLMA 20221 M8 GNG G4 mature[Golgi]  (Golgi)

4156. KLMA_20243 folding into m
   KLMA 20243 peptide => KLMA 20243 folding  (mitochondrion)

4157. KLMA_20243 Misfolding
   KLMA 20243 folding => KLMA 20243 misfolding  (mitochondrion)

4158. KLMA_20243 Misfolding
   KLMA 20243 misfolding => KLMA 20243 subunit  (mitochondrion)

4159. KLMA_20244 folding into mm
   KLMA_20244_peptide => KLMA_20244_folding  (mitochondrial membrane)

4160. KLMA_20244 Misfolding
   KLMA_20244_folding => KLMA_20244_misfolding  (mitochondrial membrane)

4161. KLMA_20244 Misfolding
   KLMA_20244_misfolding => KLMA_20244_subunit  (mitochondrial membrane)

4162. KLMA_20258_ERAD2B
   KLMA_20258_misf => KLMA_20258_misf_G1  (endoplasmic reticulum)

4163. KLMA_20258_ER no real function3
   KLMA_20258_misf_G1 => KLMA_20258_misf_G2  (endoplasmic reticulum)

4164. KLMA_20258_ER no real function4
   KLMA_20258_misf_G2 => KLMA_20258_misf_G3  (endoplasmic reticulum)

4165. KLMA 20258 GPImisfoldII
   KLMA_20258_misf_G3 => KLMA_20258_misf_G4  (endoplasmic reticulum)

4166. KLMA_20258_Survaliancecplx formation of misfoled protein_Yos9p_Hrd3p_Hrd1p_Usa1p_Der1p
   KLMA_20258_misf_G4 => KLMA_20258_misf_G5  (endoplasmic reticulum)

4167. KLMA 20258 ERAD sec Dsk2p Rad23p Uba1p complex
   KLMA 20258 misf G6 => KLMA 20258 misfolding  (cytoplasm)

4168. KLMA_20258_degradation_misfolding_c
   KLMA 20258 misfolding => KLMA 20258 subunit  (cytoplasm)

4169. r_KLMA_20258_subunit_degradation
   686 ATP + 686 H2O + KLMA 20258 subunit => 686 H+ + 686 ADP + 686 phosphate + 43 L-glycine + 44 L-serine + 21 L-glutamate + 24 L-glutamine + 16 L-aspartate + 42 L-alanine + 21 L-asparagine + 24 L-arginine + 24 L-threonine + 9 L-cysteine + 10 L-tryptophan + 17 L-methionine + 54 L-leucine + 35 L-valine + 40 L-isoleucine + 20 L-lysine + 22 L-proline + 8 L-histidine + 36 L-phenylalanine + 19 L-tyrosine  (cytoplasm)

4170. KLMA_20258_cycle_accumulation
   KLMA_20258_misf => KLMA_20258_misf2  (endoplasmic reticulum)

4171. KLMA_20258 Mature
   KLMA_20258[Golgi] => KLMA 20258 mature[Golgi]  (Golgi)

4172. KLMA_20262_ERAD2B
   KLMA_20262_misf => KLMA_20262_misf_G1  (endoplasmic reticulum)

4173. KLMA_20262_ER no real function3
   KLMA_20262_misf_G1 => KLMA_20262_misf_G2  (endoplasmic reticulum)

4174. KLMA_20262_ER no real function4
   KLMA_20262_misf_G2 => KLMA_20262_misf_G3  (endoplasmic reticulum)

4175. KLMA 20262 GPImisfoldII
   KLMA_20262_misf_G3 => KLMA_20262_misf_G4  (endoplasmic reticulum)

4176. KLMA_20262_Survaliancecplx formation of misfoled protein_Yos9p_Hrd3p_Hrd1p_Usa1p_Der1p
   KLMA_20262_misf_G4 => KLMA_20262_misf_G5  (endoplasmic reticulum)

4177. KLMA 20262 ERAD sec Dsk2p Rad23p Uba1p complex
   KLMA 20262 misf G6 => KLMA 20262 misfolding  (cytoplasm)

4178. KLMA_20262_degradation_misfolding_c
   KLMA 20262 misfolding => KLMA 20262 subunit  (cytoplasm)

4179. r_KLMA_20262_subunit_degradation
   356 ATP + 356 H2O + KLMA 20262 subunit => 356 H+ + 356 ADP + 356 phosphate + 21 L-glycine + 31 L-serine + 8 L-glutamate + 6 L-glutamine + 17 L-aspartate + 15 L-alanine + 7 L-asparagine + 14 L-arginine + 12 L-threonine + 3 L-cysteine + L-tryptophan + 6 L-methionine + 32 L-leucine + 17 L-valine + 18 L-isoleucine + 12 L-lysine + 15 L-proline + 7 L-histidine + 29 L-phenylalanine + 4 L-tyrosine  (cytoplasm)

4180. KLMA_20262_cycle_accumulation
   KLMA_20262_misf => KLMA_20262_misf2  (endoplasmic reticulum)

4181. KLMA_20262 Mature
   KLMA_20262[Golgi] => KLMA 20262 mature[Golgi]  (Golgi)

4182. KLMA_20263 folding into p
   KLMA 20263 peptide => KLMA 20263 folding  (peroxisome)

4183. KLMA_20263 Misfolding
   KLMA 20263 folding => KLMA 20263 misfolding  (peroxisome)

4184. KLMA_20263 Misfolding
   KLMA 20263 misfolding => KLMA 20263 subunit  (peroxisome)

4185. KLMA 20272 OG M1 M9 ERAD2B
   KLMA_20272_OG_M1_M9_misf => KLMA_20272_OG_M1_M9_misf_G1  (endoplasmic reticulum)

4186. KLMA 20272 OG M1 M9 GPImisfoldII
   KLMA_20272_OG_M1_M9_misf_G3 => KLMA_20272_OG_M1_M9_misf_G4  (endoplasmic reticulum)

4187. KLMA_20272_OG_M1_M9_Survaliancecplx formation of misfoled protein_Yos9p_Hrd3p_Hrd1p_Usa1p_Der1p
   KLMA_20272_OG_M1_M9_misf_G4 => KLMA_20272_OG_M1_M9_misf_G5  (endoplasmic reticulum)

4188. KLMA_20272_degradation_misfolding_c
   KLMA 20272 misfolding => KLMA 20272 subunit  (cytoplasm)

4189. r_KLMA_20272_subunit_degradation
   1125 ATP + 1125 H2O + KLMA 20272 subunit => 1125 H+ + 1125 ADP + 1125 phosphate + 41 L-glycine + 57 L-serine + 45 L-glutamate + 29 L-glutamine + 64 L-aspartate + 39 L-alanine + 56 L-asparagine + 42 L-arginine + 50 L-threonine + 4 L-cysteine + 20 L-tryptophan + 19 L-methionine + 70 L-leucine + 48 L-valine + 63 L-isoleucine + 55 L-lysine + 50 L-proline + 24 L-histidine + 48 L-phenylalanine + 43 L-tyrosine  (cytoplasm)

4190. KLMA 20272 OG M1 M9 cycle accumulation
   KLMA_20272_OG_M1_M9_misf => KLMA_20272_OG_M1_M9_misf2  (endoplasmic reticulum)

4191. KLMA 20272 OG M1 M8 GLNG Golgi N linked glycosylation I sec Och1p complex
   3 GDP-alpha-D-mannose[Golgi] + KLMA 20272 OG M1 M8[Golgi] => 3 GDP[Golgi] + KLMA 20272 OG M1 M8 GNG G1[Golgi]  (Golgi)

4192. KLMA 20272 OG M1 M8 GLNG Golgi N linked glycosylation II sec MPOLI complex
   3 GDP-alpha-D-mannose[Golgi] + KLMA 20272 OG M1 M8 GNG G1[Golgi] => 3 GDP[Golgi] + KLMA 20272 OG M1 M8 GNG G2[Golgi]  (Golgi)

4193. KLMA 20272 OG M1 M8 GLNG Golgi N linked glycosylation III sec MPoLII complex
   23.4 GDP-alpha-D-mannose[Golgi] + KLMA 20272 OG M1 M8 GNG G2[Golgi] => 23.4 GDP[Golgi] + KLMA 20272 OG M1 M8 GNG G3[Golgi]  (Golgi)

4194. KLMA 20272 OG M1 M8 GLNG Golgi N linked glycosylation II sec Mnn1p Mnn2p Mnn5p complex
   3 GDP-alpha-D-mannose[Golgi] + KLMA 20272 OG M1 M8 GNG G3[Golgi] => 3 GDP[Golgi] + KLMA 20272 OG M1 M8 GNG G4[Golgi]  (Golgi)

4195. KLMA 20272 OG M1 M8 GNG G4 GLOG Golgi O linked manosylation I sec Kre2p ktr1p ktr3p complex
   3 GDP-alpha-D-mannose[Golgi] + KLMA 20272 OG M1 M8 GNG G4[Golgi] => 3 GDP[Golgi] + KLMA 20272 OG M1 M8 GNG G4 GOG G1[Golgi]  (Golgi)

4196. KLMA 20272 OG M1 M8 GNG G4 GLOG Golgi O linked manosylation II sec Mnn1p complex
   2 GDP-alpha-D-mannose[Golgi] + KLMA 20272 OG M1 M8 GNG G4 GOG G1[Golgi] => 2 GDP[Golgi] + KLMA 20272 OG M1 M8 GNG G4 GOG G2[Golgi]  (Golgi)

4197. KLMA_20272_OG_M1_M8_GNG_G4_GOG_G2 Mature
   KLMA 20272 OG M1 M8 GNG G4 GOG G2[Golgi] => KLMA 20272 OG M1 M8 GNG G4 GOG G2 mature[Golgi]  (Golgi)

4198. KLMA_20272_OG_M1_M8_GNG_G4_GOG_G2_mature_GLER3_final demand
   KLMA_20272_mature => KLMA_20272_folding  (endoplasmic reticulum)

4199. sec_Rot2p_complex_formation
   KLMA_20272_folding => sec_Rot2p_complex  (endoplasmic reticulum)

4200. KLMA_20278 folding into m
   KLMA 20278 peptide => KLMA 20278 folding  (mitochondrion)

4201. KLMA_20278 Misfolding
   KLMA 20278 folding => KLMA 20278 misfolding  (mitochondrion)

4202. KLMA_20278 Misfolding
   KLMA 20278 misfolding => KLMA 20278 subunit  (mitochondrion)

4203. KLMA 20284 M9 ERAD2B
   KLMA_20284_M9_misf => KLMA_20284_M9_misf_G1  (endoplasmic reticulum)

4204. KLMA 20284 M9 GPImisfoldII
   KLMA_20284_M9_misf_G3 => KLMA_20284_M9_misf_G4  (endoplasmic reticulum)

4205. KLMA_20284_M9_Survaliancecplx formation of misfoled protein_Yos9p_Hrd3p_Hrd1p_Usa1p_Der1p
   KLMA_20284_M9_misf_G4 => KLMA_20284_M9_misf_G5  (endoplasmic reticulum)

4206. KLMA_20284_degradation_misfolding_c
   KLMA 20284 misfolding => KLMA 20284 subunit  (cytoplasm)

4207. r_KLMA_20284_subunit_degradation
   716 ATP + 716 H2O + KLMA 20284 subunit => 716 H+ + 716 ADP + 716 phosphate + 34 L-glycine + 39 L-serine + 31 L-glutamate + 14 L-glutamine + 19 L-aspartate + 39 L-alanine + 26 L-asparagine + 28 L-arginine + 34 L-threonine + 8 L-cysteine + 20 L-tryptophan + 16 L-methionine + 63 L-leucine + 36 L-valine + 35 L-isoleucine + 27 L-lysine + 16 L-proline + 10 L-histidine + 30 L-phenylalanine + 27 L-tyrosine  (cytoplasm)

4208. KLMA 20284 M9 cycle accumulation
   KLMA_20284_M9_misf => KLMA_20284_M9_misf2  (endoplasmic reticulum)

4209. KLMA 20284 M8 GLNG Golgi N linked glycosylation I sec Och1p complex
   GDP-alpha-D-mannose[Golgi] + KLMA 20284 M8[Golgi] => GDP[Golgi] + KLMA 20284 M8 GNG G1[Golgi]  (Golgi)

4210. KLMA 20284 M8 GLNG Golgi N linked glycosylation II sec MPOLI complex
   GDP-alpha-D-mannose[Golgi] + KLMA 20284 M8 GNG G1[Golgi] => GDP[Golgi] + KLMA 20284 M8 GNG G2[Golgi]  (Golgi)

4211. KLMA 20284 M8 GLNG Golgi N linked glycosylation III sec MPoLII complex
   7.8 GDP-alpha-D-mannose[Golgi] + KLMA 20284 M8 GNG G2[Golgi] => 7.8 GDP[Golgi] + KLMA 20284 M8 GNG G3[Golgi]  (Golgi)

4212. KLMA 20284 M8 GLNG Golgi N linked glycosylation II sec Mnn1p Mnn2p Mnn5p complex
   GDP-alpha-D-mannose[Golgi] + KLMA 20284 M8 GNG G3[Golgi] => GDP[Golgi] + KLMA 20284 M8 GNG G4[Golgi]  (Golgi)

4213. KLMA_20284_M8_GNG_G4 Mature
   KLMA 20284 M8 GNG G4[Golgi] => KLMA 20284 M8 GNG G4 mature[Golgi]  (Golgi)

4214. KLMA_20308_ERAD2B
   KLMA_20308_misf => KLMA_20308_misf_G1  (endoplasmic reticulum)

4215. KLMA_20308_ER no real function3
   KLMA_20308_misf_G1 => KLMA_20308_misf_G2  (endoplasmic reticulum)

4216. KLMA_20308_ER no real function4
   KLMA_20308_misf_G2 => KLMA_20308_misf_G3  (endoplasmic reticulum)

4217. KLMA 20308 GPImisfoldII
   KLMA_20308_misf_G3 => KLMA_20308_misf_G4  (endoplasmic reticulum)

4218. KLMA 20308 sec Cue1p Ubc6p Ubc7p Hrd1p Hrd3p Der1p complex
   KLMA_20308_misf_G4 => KLMA_20308_misf_G5  (endoplasmic reticulum)

4219. KLMA_20308_ERADM2_sec_Cue1p_Ubc6p_Ubc7p_Doa10p_complex
   KLMA_20308_misf_G4 => KLMA_20308_misf_G5  (endoplasmic reticulum)

4220. KLMA 20308 ERAD sec Dsk2p Rad23p Uba1p complex
   KLMA 20308 misf G6 => KLMA 20308 misfolding  (cytoplasm)

4221. KLMA_20308_degradation_misfolding_c
   KLMA 20308 misfolding => KLMA 20308 subunit  (cytoplasm)

4222. r_KLMA_20308_subunit_degradation
   457 ATP + 457 H2O + KLMA 20308 subunit => 457 H+ + 457 ADP + 457 phosphate + 14 L-glycine + 18 L-serine + 13 L-glutamate + 14 L-glutamine + 19 L-aspartate + 14 L-alanine + 14 L-asparagine + 10 L-arginine + 20 L-threonine + 5 L-cysteine + 9 L-tryptophan + 12 L-methionine + 49 L-leucine + 23 L-valine + 13 L-isoleucine + 18 L-lysine + 20 L-proline + 16 L-histidine + 30 L-phenylalanine + 22 L-tyrosine  (cytoplasm)